Pyruvate metabolism in Haemophilus influenzae biotype aegyptius
Subsystem of 725.21 (emmamglass/PATHGENN), a genome-scale metabolic model of Haemophilus influenzae biotype aegyptius. It holds 8 reactions and 12 genes.
The model file names no subsystems; reactions are grouped by the subsystem or pathway that their identifiers have in BiGG, VMH, KEGG or MetaCyc, so a group may be only a fragment of its pathway.
Gene identifiers with a prefix, such as hif:HIBPF_05780, appear to be sequence matches in KEGG and can belong to other species.

1. Glyoxalase Ii, EC 3.1.2.6
   (R)-S-Lactoylglutathione + H2O ⇌ GSH + H+ + D-Lactate  (cytosol)
   Genes: hif:HIBPF_05780 or hic:NTHIC486_01391 or msq:BKP64_05115

2. (R)-S-Lactoylglutathione methylglyoxal-lyase (isomerizing), EC 4.4.1.5
   (R)-S-Lactoylglutathione ⇌ GSH + 2-Oxopropanal  (cytosol)
   Genes: hin:HI0323

3. D-Lactate Dehydrogenase, EC 1.1.1.28
   D-Lactate + NAD ⇌ NADH + Pyruvate + H+  (cytosol)
   Genes: hif:HIBPF_05920 or hif:HIBPF_00830

4. NTP:pyruvate O2-phosphotransferase, EC 2.7.1.40
   NTP + Pyruvate ⇌ NDP + Phosphoenolpyruvate + H+  (cytosol)
   Genes: hih:NF38_07660

5. Phosphoenolpyruvate Carboxylase, EC 4.1.1.31
   H2O + CO2 + Phosphoenolpyruvate ⇌ Phosphate + Oxaloacetate + H+  (cytosol)
   Genes: hiz:R2866_1175

6. Pyruvate Formate Lyase, EC 2.3.1.54
   CoA + Pyruvate ⇌ Acetyl-CoA + Formate  (cytosol)
   Genes: hif:HIBPF_20040 or bhud:A6A11_07110

7. L-Lactate Dehydrogenase (Ferricytochrome), EC 1.1.2.3
   L-Lactate + 2 Cytochrome c3+ ⇌ Pyruvate + 2 H+ + 2 Cytochrome c2+  (cytosol)
   Genes: hip:CGSHiEE_03345

8. Malate Dehydrogenase (Oxaloacetate Decarboxylating) (Nadp+), EC 1.1.1.40
   NADP + L-Malate ⇌ NADPH + CO2 + Pyruvate  (cytosol)
   Genes: hif:HIBPF_06200

Genes: hih:NF38_07660, hif:HIBPF_05920, hif:HIBPF_00830, hif:HIBPF_05780, hic:NTHIC486_01391, msq:BKP64_05115, hif:HIBPF_20040, bhud:A6A11_07110, hip:CGSHiEE_03345, hiz:R2866_1175, hif:HIBPF_06200, hin:HI0323